CP050291 (sDiegoMart/coralme), a genome-scale metabolic model of an organism or community that the file does not name: subsystems with one or two reactions
The model file names no subsystems; reactions are grouped by the subsystem or pathway that their identifiers have in BiGG, VMH, KEGG or MetaCyc, so a group may be only a fragment of its pathway.

IMP Biosynthesis
1. Phosphoribosylaminoimidazole carboxylase, EC 4.1.1.21, 5.4.99.18, 6.3.4.18
   CO2 + 5-amino-1-(5-phospho-D-ribosyl)imidazole <-> H+ + 5-amino-1-(5-phospho-D-ribosyl)imidazole-4-carboxylate  (cytosol)
   Genes: G_PA14_71600 and G_PA14_71620

Methylglyoxal Metabolism
1. Aldose reductase (methylglyoxal), EC 1.1.1.-, 1.1.1.346
   H+ + NADPH + Methylglyoxal -> NADP+ + Acetol  (cytosol)
   Genes: G_PA14_09980
2. Hydroxyacylglutathione hydrolase, EC 3.1.2.6
   H2O + (R)-S-Lactoylglutathione -> H+ + D-Lactate + Reduced glutathione  (cytosol)
   Genes: G_PA14_41080

beta-Alanine metabolism
1. B alanine pyruvate aminotransferase, EC 2.6.1.18
   Pyruvate + Beta-Alanine <-> Malonate semialdehyde + L-Alanine  (cytosol)
   Genes: G_PA14_01620

Sulfur metabolism
1. Adenosine 5'-phosphosulfate reductase;, EC 1.8.4.10, 1.8.4.8
   Adenosine 5'-phosphosulfate + Reduced thioredoxin -> 2 H+ + AMP + Sulfite + Oxidized thioredoxin  (cytosol)
   Genes: G_PA14_41840 and G_PA14_69200
2. FMNH2 dependent monooxygenase, EC 1.14.14.5
   O2 + Reduced FMN + Taurine -> H2O + H+ + Sulfite + FMN + Aminoacetaldehyde  (cytosol)
   Genes: G_PA14_19560

Glycine, serine and threonine metabolism
1. Betaine-aldehyde dehydrogenase, EC 1.2.1.8
   H2O + NAD+ + Betaine aldehyde -> 2 H+ + NADH + Glycine betaine  (cytosol)
   Genes: G_PA14_70950

Nucleotide Metabolism
1. CTP synthase  NH3, EC 6.3.4.2
   ATP + Ammonium + UTP -> ADP + Phosphate + 2 H+ + CTP  (cytosol)
   Genes: G_PA14_17290

Pyrimidine metabolism
1. DCTP deaminase, EC 3.5.4.13
   H2O + H+ + CTP -> Ammonium + UTP  (cytosol)
   Genes: G_PA14_19090

Folate biosynthesis
1. Dihydroneopterin aldolase, EC 4.1.2.25
   Dihydroneopterin -> Glycolaldehyde + 2 Amino 4 hydroxy 6 hydroxymethyl 7 8 dihydropteridine  (cytosol)
   Genes: G_PA14_07590
2. Tetrahydrofolate:L-glutamate gamma-ligase (ADP-forming), EC 6.3.2.12, 6.3.2.17
   ATP + L-Glutamate + 5,6,7,8-Tetrahydrofolate <-> ADP + Phosphate + H+ + THF-L-glutamate  (cytosol)
   Genes: G_PA14_23880

Riboflavin metabolism
1. GTP cyclohydrolase II, EC 3.5.4.25
   3 H2O + GTP -> 2 H+ + Diphosphate + Formate + 2 5 Diamino 6 hydroxy 4 5 phosphoribosylamino pyrimidine  (cytosol)
   Genes: G_PA14_11510
2. Diaminohydroxyphosphoribosylaminopyrimidine deaminase, EC 1.1.1.193, 3.5.4.26
   H2O + H+ + 2 5 Diamino 6 hydroxy 4 5 phosphoribosylamino pyrimidine -> Ammonium + 5-Amino-6-(5'-phosphoribosylamino)uracil  (cytosol)
   Genes: G_PA14_11400

Fatty Acid Degradation
1. Fatty acid  CoA ligase  tetradecanoate, EC 6.2.1.-, 6.2.1.3
   ATP + CoA + Tetradecanoate (n-C14:0) -> AMP + Diphosphate + Tetradecanoyl-CoA (n-C14:0CoA)  (cytosol)
   Genes: G_PA14_21370 or G_PA14_21340 or G_PA14_31470 or G_PA14_13110

Central Metabolism
1. Glycerol-3-phosphate dehydrogenase (FAD), EC 1.1.5.3, 1.1.99.5
   FAD + Glycerol 3-phosphate -> FADH2 + Dihydroxyacetone phosphate  (cytosol)
   Genes: G_PA14_17930
2. 3-oxoacid CoA-transferase (Succinyl-CoA: acetoacetate), EC 2.8.3.5
   Succinyl-CoA + Acetoacetate -> Succinate + Acetoacetyl-CoA  (cytosol)
   Genes: G_PA14_38660 and G_PA14_38640

Glycerolipid metabolism
1. D-Glyceraldehyde dehydrogenase, EC 1.2.1.3, 1.2.1.-
   H2O + NAD+ + D-Glyceraldehyde -> 2 H+ + NADH + (R)-Glycerate  (cytosol)
   Genes: G_PA14_11810

Purine metabolism
1. Ribosylpyrimidine nucleosidase, EC 3.2.2.1, 3.2.2.8
   H2O + Guanosine -> D-Ribose + Guanine  (cytosol)
   Genes: G_PA14_01760

Glutathione metabolism
1. Glutathione peridoxase, EC 1.11.1.9
   Hydrogen peroxide + 2 Reduced glutathione -> 2 H2O + Oxidized glutathione  (cytosol)
   Genes: G_PA14_27520 or G_PA14_47550 or G_PA14_53420

Butanoate metabolism
1. HCO3 equilibration reaction, EC 4.2.1.1
   H2O + CO2 <-> H+ + Bicarbonate  (cytosol)
   Genes: G_PA14_01240

Terpenoid backbone biosynthesis
1. Hydroxymethylglutaryl-CoA lyase, EC 4.1.3.4
   Hydroxymethylglutaryl CoA -> Acetyl-CoA + Acetoacetate  (cytosol)
   Genes: G_PA14_38490

Fatty acid synthesis
1. B-ketoacyl synthetase (octadecanoate), EC 2.3.1.41, 1.1.1.100, 1.3.1.10, 1.3.1.9, 2.3.1.179, 2.3.1.180, 2.3.1.39, 4.2.1.59
   23 H+ + 16 NADPH + 8 Malonyl-CoA + Acetyl-CoA -> 7 H2O + 9 CoA + 16 NADP+ + Octadecanoate (n-C18:0) + 8 CO2  (cytosol)
   Genes: G_PA14_25650 and G_PA14_25690 and G_PA14_25660 and G_PA14_17190

Fructose and mannose metabolism
1. Mannose 1 phosphate guanylyltransferase, EC 2.7.7.13, 5.3.1.8
   H+ + GTP + D-Mannose 1-phosphate -> Diphosphate + GDP-D-mannose  (cytosol)
   Genes: G_PA14_18380

NAD Metabolism
1. Nicotinate-mononucleotide adenylyltransferase, EC 6.3.5.1, 6.3.1.5
   ATP + H2O + L-Glutamine + Deamino-NAD+ -> L-Glutamate + H+ + NAD+ + AMP + Diphosphate  (cytosol)
   Genes: G_PA14_64980
2. Nicotinamide ribonucleotide phosphohydrolase, EC 3.1.3.-, 3.1.3.5
   H2O + NMN -> Phosphate + N Ribosylnicotinamide  (cytosol)
   Genes: G_PA14_17450 or G_PA14_68390

Biomass and maintenance functions
1. Nucleoside-triphosphatase (ATP), EC 3.6.1.15, 3.6.1.3, 3.6.1.5, 3.6.1.8, 3.6.3.1, 3.6.3.10, 3.6.3.11, 3.6.3.12, 3.6.3.14, 3.6.3.15, 3.6.3.16, 3.6.3.17, 3.6.3.18, 3.6.3.19, 3.6.3.2, 3.6.3.20, 3.6.3.21, 3.6.3.22, 3.6.3.23, 3.6.3.24, 3.6.3.25, 3.6.3.26, 3.6.3.27, 3.6.3.28, 3.6.3.29, 3.6.3.3, 3.6.3.30, 3.6.3.31, 3.6.3.32, 3.6.3.33, 3.6.3.34, 3.6.3.35, 3.6.3.36, 3.6.3.37, 3.6.3.38, 3.6.3.39, 3.6.3.4, 3.6.3.40, 3.6.3.41, 3.6.3.42, 3.6.3.43, 3.6.3.44, 3.6.3.46, 3.6.3.47, 3.6.3.48, 3.6.3.49, 3.6.3.5, 3.6.3.50, 3.6.3.51, 3.6.3.52, 3.6.3.53, 3.6.3.54, 3.6.3.6, 3.6.3.7, 3.6.3.8, 3.6.3.9, 3.6.4.1, 3.6.4.10, 3.6.4.11, 3.6.4.12, 3.6.4.13, 3.6.4.2, 3.6.4.3, 3.6.4.4, 3.6.4.5, 3.6.4.6, 3.6.4.7, 3.6.4.8, 3.6.4.9, 3.6.1.-
   ATP + H2O -> ADP + Phosphate + H+  (cytosol)
   Genes: G_PA14_65420
2. ATP maintenance requirement, EC 3.6.4.13, 3.6.3.44, 3.6.4.12, 3.6.3.43, 3.6.4.11, 3.6.3.42, 3.6.4.10, 3.6.3.49, 3.6.3.48, 3.6.3.47, 3.6.3.46, 3.6.3.52, 3.6.3.51, 3.6.3.50, 3.6.3.12, 3.6.4.1, 3.6.3.11, 3.6.4.2, 3.6.3.10, 3.6.3.54, 3.6.4.3, 3.6.3.53, 3.6.4.4, 3.6.3.16, 3.6.4.5, 3.6.3.15, 3.6.4.6, 3.6.3.14, 3.6.4.7, 3.6.4.8, 3.6.4.9, 3.6.3.19, 3.6.3.18, 3.6.3.17, 3.6.3.23, 3.6.3.22, 3.6.3.21, 3.6.3.20, 3.6.3.27, 3.6.3.26, 3.6.3.25, 3.6.3.24, 3.6.3.29, 3.6.3.28, 3.6.3.30, 3.6.3.2, 3.6.3.34, 3.6.1.5, 3.6.3.3, 3.6.3.33, 3.6.3.32, 3.6.3.4, 3.6.3.31, 3.6.3.5, 3.6.1.8, 3.6.3.38, 3.6.3.6, 3.6.3.37, 3.6.3.7, 3.6.3.36, 3.6.3.8, 3.6.3.35, 3.6.3.9, 3.6.1.15, 3.6.3.39, 3.6.3.41, 3.6.3.40, 3.6.1.3, 3.6.3.1
   ATP + H2O -> ADP + Phosphate + H+  (cytosol)

Nitrite metabolism
1. NTRARz, EC 1.11.1.15
   Reduced thioredoxin + Nitrate -> H2O + Oxidized thioredoxin + Nitrite  (cytosol)
   Genes: G_PA14_18690

Amino Acid Metabolism
1. Ornithine transacetylase, EC 2.3.1.35, 2.3.1.1
   L-Glutamate + N2-Acetyl-L-ornithine <-> N-Acetyl-L-glutamate + Ornithine  (cytosol)
   Genes: G_PA14_57210

Gluconeogenesis
1. Pyruvate dehydrogenase (dihydrolipoamide) reversible, EC 2.3.1.12, 2.3.1.168
   CoA + S-Acetyldihydrolipoamide <-> Acetyl-CoA + Dihydrolipoamide  (cytosol)
   Genes: G_PA14_66310

Respiration
1. PPK2r, EC 2.7.4.1
   ATP + Diphosphate -> ADP + Inorganic triphosphate  (cytosol)
   Genes: G_PA14_19410 or G_PA14_69230
2. PPKr, EC 2.7.4.1
   ATP + Phosphate -> ADP + Diphosphate  (cytosol)
   Genes: G_PA14_69230

Vitamin B6 metabolism
1. Pyridoxine oxidase, EC 1.1.3.12, 1.4.3.5
   O2 + Pyridoxine -> Hydrogen peroxide + Pyridoxal  (cytosol)
   Genes: G_PA14_50800

Pyridoxine Metabolism
1. Pyridoxal oxidase, EC 1.4.3.5
   2 Hydrogen peroxide + Pyridoxamine -> 2 H2O + Ammonium + 0.5 O2 + Pyridoxal  (cytosol)
   Genes: G_PA14_50800

Nucleotides
1. Sulfate adenylyltransferase, EC 2.7.7.4, 2.7.1.25
   ATP + H+ + Sulfate -> Diphosphate + Adenosine 5'-phosphosulfate  (cytosol)
   Genes: G_PA14_57710 and G_PA14_57720

Glycine, serine, alanine, and threonine metabolism
1. THRAi, EC 4.1.2.5
   L-Threonine -> Acetaldehyde + Glycine  (cytosol)
   Genes: G_PA14_71440

Transport, ABC system
1. Urea transport via ABC system (periplasm)
   ATP [cytosol] + H2O [cytosol] + Urea [periplasm] -> ADP [cytosol] + Phosphate [cytosol] + H+ [cytosol] + Urea [cytosol]
   Genes: G_PA14_64270 and G_PA14_64280 and G_PA14_64290 and G_PA14_64300 and G_PA14_64310

Benzoate degradation
1. 3-oxoadipyl-CoA thiolase, EC 2.3.1.16, 2.3.1.174
   CoA + 3-Oxoadipyl-CoA -> Succinyl-CoA + Acetyl-CoA  (cytosol)
   Genes: G_PA14_02790

superoxide radicals degradation
1. Superoxide dismutase, EC 1.15.1.1
   2 H+ + 2 Superoxide anion -> O2 + Hydrogen peroxide  (periplasm)
   Genes: G_PA14_56780 or G_PA14_58000

Cofactor biosynthesis: Vitamin B12
1. Precorrin-8X methylmutase, EC 5.4.99.61, 5.4.99.60
   H+ + Precorrin 8 -> Hydrogenobyrinate  (cytosol)
   Genes: G_PA14_26500
2. Precorrin 5 <=> Precorrin 6X, EC 2.1.1.152
   H2O + S-Adenosyl-L-methionine + Precorrin 5 -> H+ + S-Adenosyl-L-homocysteine + Acetate + Precorrin 6A  (cytosol)

Sulfite metabolism
1. Cyanide sulfurtransferase, EC 2.8.1.1, 2.8.1.2
   Thiosulfate + HCN -> H+ + Sulfite + Thiocyanate  (cytosol)
   Genes: G_PA14_07690 or G_PA14_65500 or G_PA14_47500

Alginate biosynthesis
1. GDP mannose 6 dehydrogenase, EC 1.1.1.132
   H2O + 2 NAD+ + GDP-D-mannose -> 3 H+ + 2 NADH + GDP D mannuronate  (cytosol)
   Genes: G_PA14_18580

ROS Detoxification
1. Catalase, EC 1.11.1.21, 1.11.1.6
   2 Hydrogen peroxide -> 2 H2O + O2  (cytosol)
   Genes: G_PA14_09150 or G_PA14_61040 or G_PA14_36810

Inositol Metabolism
1. Methylmalonate-semialdehyde dehydrogenase (malonic semialdehyde), EC 1.2.1.-, 1.2.1.18, 1.2.1.27
   NAD+ + CoA + Malonate semialdehyde -> NADH + CO2 + Acetyl-CoA  (cytosol)
   Genes: G_PA14_01600

Vitamin B12 and protoheme metabolism
1. ACBIPGT_2, EC 2.7.1.156, 2.7.7.62
   GTP + Adenosyl-cobinamide phosphate -> H+ + Diphosphate + Adenosine-GDP-cobinamide  (cytosol)
   Genes: G_PA14_47680

ubiquinol-9 biosynthesis (prokaryotic)
1. Phenylacrylic acid decarboxylase, EC 4.1.1.98
   H+ + Nonaprenyl-4-hydroxybenzoate <-> CO2 + 2-nonaprenylphenol  (cytosol)
   Genes: G_PA14_69150 and G_PA14_11860

Synthesis and degradation of ketone bodies
1. (R)-3-Hydroxybutanoate:NAD+ oxidoreductase, EC 1.1.1.30
   NAD+ + (R)-3-Hydroxybutanoate <-> H+ + NADH + Acetoacetate  (cytosol)
   Genes: G_PA14_38590

C5-Branched dibasic acid metabolism
1. Succinyl-CoA:citramalate CoA-transferase, EC 2.8.3.-, 2.8.3.22
   Succinyl-CoA + Itaconate <-> Succinate + Itaconyl-CoA  (cytosol)
   Genes: G_PA14_52870
2. (3S)-Citramalyl-CoA pyruvate-lyase, EC 4.1.3.25
   L-Citramalyl-CoA <-> Pyruvate + Acetyl-CoA  (cytosol)
   Genes: G_PA14_52850

Glyoxylate and dicarboxylate metabolism
1. Glycolate oxidase, EC 1.1.3.15
   O2 + Glycolate -> Hydrogen peroxide + Glyoxylate  (cytosol)
   Genes: G_PA14_70690 and G_PA14_70680 and G_PA14_70670

Cysteine and methionine metabolism
1. N-Formyl-L-methionine amidohydrolase, EC 3.5.1.88
   H2O + N-Formyl-L-methionine <-> Formate + L-Methionine  (cytosol)
   Genes: G_PA14_49870

Selenocompound metabolism
1. ATP:selenide, water phosphotransferase, EC 2.7.9.3
   ATP + H2O + Selenide <-> Phosphate + AMP + Selenophosphate  (cytosol)
   Genes: G_PA14_43280

aminophosphonate metabolism
1. 2 aminoethylphosphonate pyruvate transaminase, EC 2.6.1.37
   Pyruvate + 2-Aminoethylphosphonate -> L-Alanine + Phosphonoacetaldehyde  (cytosol)
   Genes: G_PA14_47300
2. Phosphonoacetaldehyde hydrolase, EC 3.11.1.1
   H2O + Phosphonoacetaldehyde -> Phosphate + Acetaldehyde  (cytosol)
   Genes: G_PA14_47280

Energy Production and Conversion
1. Acetolactate synthase, EC 2.2.1.6, 1.2.4.1
   4 H+ + Pyruvate + Thiamine diphosphate -> CO2 + Hydroxy ethyl Thiamin diphosphate  (cytosol)
   Genes: G_PA14_66290

Transport, periplasmatic
1. THMMPtex
   Thiamin monophosphate [extracellular space] <-> Thiamin monophosphate [cytosol]

Nicotinate and nicotinamide metabolism
1. NMNATr, EC 2.7.7.18
   ATP + H+ + NMN <-> NAD+ + Diphosphate  (cytosol)
   Genes: G_PA14_12020

Cell Envelope Biosynthesis, O antigen Biosynthesis
1. UDP D GlcNAc 4 6 dehydratase
   UDP-N-acetyl-D-glucosamine -> H2O + UDP 2 acetamido 2 6 dideoxy D xylo 4 hexulose  (cytosol)
   Genes: G_PA14_23470

Biotin metabolism
1. Biotin acetyl CoA carboxylase ligase, EC 6.2.1.11, 6.3.4.10, 6.3.4.11, 6.3.4.15, 6.3.4.9
   ATP + H+ + Biotin -> Diphosphate + Biotinyl 5 AMP  (cytosol)
   Genes: G_PA14_08620

Cell Envelope Biosynthesis, Lipid A Biosynthesis
1. UDP N acetylglucosamine acyltransferase  hydroxydecanoyl, EC 2.3.1.129
   (R)-3-Hydroxydecanoyl-[acyl-carrier protein] + UDP-N-acetyl-D-glucosamine <-> Acyl carrier protein + PA_u3aga  (cytosol)
   Genes: G_PA14_25670 and G_PA14_17210

Heavy Metal Tolerance
1. Arsenite transporter via proton antiport  periplasm
   H+ [periplasm] + Arsenite [cytosol] -> H+ [cytosol] + Arsenite [periplasm]
   Genes: G_PA14_35110

Aromatic Compounds Degradation, Homogentisate pathway
1. L Phenylalanine tetrahydrobiopterinoxygen oxidoreductase  Tetrahydromonapterin, EC 1.14.16.1, 4.2.1.96
   O2 + L-Phenylalanine + Tetrahydromonapterin -> H2O + L-Tyrosine + Dihydromonapterin  (cytosol)
   Genes: G_PA14_52990 and G_PA14_53000

Aromatic Acid Breakdown
1. Aldehyde dehydrogenase  4 hydroxyphenylacetaldehyde  NAD, EC 1.2.1.53
   H2O + NAD+ + 4-Hydroxyphenylacetaldehyde -> 2 H+ + NADH + 4-Hydroxyphenylacetate  (cytosol)

Starch and sucrose metabolism
1. 1,4-beta-D-Glucan glucohydrolase, EC 3.2.1.21
   H2O + CELB -> 2 D-Glucose  (cytosol)
   Genes: G_PA14_42230

Redox Metabolism
1. Aldehyde dehydrogenase  formaldehyde  NAD, EC 1.2.1.46
   H2O + NAD+ + Formaldehyde -> 2 H+ + NADH + Formate  (cytosol)
   Genes: G_PA14_71560

Amino sugar and nucleotide sugar metabolism
1. UDP-N-acetyl-D-glucosamine 4-epimerase, EC 5.1.3.2, 5.1.3.7
   UDP-N-acetyl-D-glucosamine <-> UDP-N-acetyl-D-galactosamine  (cytosol)
   Genes: G_PA14_23470

Vitamins & Cofactor Biosynthesis
1. [acyl-carrier-protein] phosphodiesterase, EC 3.1.4.14
   H2O + Acyl carrier protein -> H+ + Pantetheine 4'-phosphate + Apoprotein  (cytosol)
   Genes: G_PA14_56600

Aromatic Compounds Degradation, Toluene Pathway
1. Toluene monooxygenase  pWW0, EC 1.14.13, 1.14.13.
   O2 + H+ + NADH + Toluene -> H2O + NAD+ + Benzyl alcohol  (cytosol)
   Genes: pWW0_130 and pWW0_129